Central Metabolism in an organism or community that the file does not name
Subsystem of Mergem of iABA974 (mergem v1.1.0) (AzizBenA/iABA974_SoF1_GEM), a genome-scale metabolic model of an organism or community that the file does not name. It holds 6 reactions and 7 genes.
The model file names no subsystems; reactions are grouped by the subsystem or pathway that their identifiers have in BiGG, VMH, KEGG or MetaCyc, so a group may be only a fragment of its pathway.

1. 1,3-propanediol dehydrogenase, EC 1.1.1.202
   3-Hydroxypropanal + H+ + Nicotinamide adenine dinucleotide - reduced <=> 1,3-Propanediol + Nicotinamide adenine dinucleotide  (cytosol)
   Genes: AAFOLC_10300

2. Inositol 2-dehydrogenase, EC 1.1.1.18
   Myo-Inositol + Nicotinamide adenine dinucleotide => 2-Inosose + H+ + Nicotinamide adenine dinucleotide - reduced  (cytosol)
   Genes: AAFOLC_06480

3. 3-oxoacid CoA-transferase (Succinyl-CoA: acetoacetate), EC 2.8.3.5
   Acetoacetate + Succinyl-CoA <=> Acetoacetyl-CoA + Succinate  (cytosol)
   Genes: AAFOLC_03745 or AAFOLC_20945 or (AAFOLC_03745 and AAFOLC_03750)

4. Pyruvate,phosphate dikinase., EC 2.7.9.1
   ATP + Phosphate + Pyruvate => AMP + H+ + Phosphoenolpyruvate + Diphosphate  (cytosol)
   Genes: AAFOLC_20395

5. Vinylacetyl-CoA Delta-isomerase, EC 5.3.3.3
   Vinylacetyl-CoA <=> Crotonoyl-CoA  (cytosol)

6. Ribulose-bisphosphate carboxylase, EC 4.1.1.39
   CO2 + H2O + D-Ribulose 1,5-bisphosphate <=> 2 3-Phospho-D-glycerate + 2 H+  (cytosol)
   Genes: AAFOLC_04170